Lactobacillus salivarius CECT 5713 (Tjmoutinho/Lactobacillus): Amino sugar and nucleotide sugar metabolism
Organism: Ligilactobacillus salivarius CECT 5713
16 reactions and 19 genes.
The model file names no subsystems; reactions are grouped by the subsystem or pathway that their identifiers have in BiGG, VMH, KEGG or MetaCyc, so a group may be only a fragment of its pathway.

1. N-Acetylneuraminate pyruvate-lyase (N-acetyl-D-mannosamine-forming), EC 2.7.1.59, 4.1.3.3, 4.2.1.66
   Neu5Ac ⇌ Pyruvate + N-Acetyl-D-mannosamine  (cytosol)
   Genes: (712961_._3_._peg_._1989 or 712961_._3_._peg_._1990) or (712961_._3_._peg_._1989 or 712961_._3_._peg_._1990)

2. ATP:N-acyl-D-mannosamine 6-phosphotransferase, EC 2.7.1.60
   ATP + N-Acetyl-D-mannosamine ⇌ ADP + H+ + N-Acetylmannosamine 6-phosphate  (cytosol)
   Genes: 712961_._3_._peg_._1988

3. N-Acetyl-D-glucosamine 6-phosphate 2-epimerase, EC 5.1.3.9
   N-Acetyl-D-glucosamine 6-phosphate ⇌ N-Acetylmannosamine 6-phosphate  (cytosol)
   Genes: 712961_._3_._peg_._1991

4. ATP:L-arabinose 1-phosphotransferase, EC 2.7.1.46
   ATP + L-Arabinose ⇌ ADP + H+ + beta-L-Arabinose 1-phosphate  (cytosol)
   Genes: 712961_._3_._peg_._2019

5. CDP-3,6-dideoxy-D-glucose 2-epimerase, EC 5.1.3.10
   CDPparatose ⇌ CDPtyvelose  (cytosol)
   Genes: 712961_._3_._peg_._1019

6. N-Acetyl-D-glucosamine-6-phosphate amidohydrolase, EC 3.5.1.25
   H2O + N-Acetyl-D-glucosamine 6-phosphate ⇌ Acetate + D-Glucosamine phosphate  (cytosol)
   Genes: 712961_._3_._peg_._1240

7. D-glucosamine-6-phosphate aminohydrolase (ketol isomerizing), EC 3.5.99.6
   H2O + D-Glucosamine phosphate → NH3 + D-fructose-6-phosphate  (cytosol)
   Genes: 712961_._3_._peg_._1239

8. D-Glucosamine 1-phosphate 1,6-phosphomutase, EC 5.4.2.10
   D-Glucosamine1-phosphate ⇌ D-Glucosamine phosphate  (cytosol)
   Genes: 712961_._3_._peg_._883 or 712961_._3_._peg_._917

9. UDP-N-acetylmuramate:NADP+ oxidoreductase, EC 1.1.1.158, 1.3.1.98
   NADP + UDP-MurNAc ⇌ NADPH + H+ + UDP-N-acetylglucosamine enolpyruvate  (cytosol)
   Genes: 712961_._3_._peg_._887

10. Phosphoenolpyruvate:UDP-N-acetyl-D-glucosamine 1-carboxyvinyl-transferase, EC 2.5.1.7
   UDP-N-acetylglucosamine + Phosphoenolpyruvate ⇌ Phosphate + UDP-N-acetylglucosamine enolpyruvate  (cytosol)
   Genes: 712961_._3_._peg_._319 or 712961_._3_._peg_._51

11. Acetyl-CoA:D-glucosamine-1-phosphate N-acetyltransferase, EC 2.3.1.157
   Acetyl-CoA + D-Glucosamine1-phosphate → CoA + H+ + N-Acetyl-D-glucosamine1-phosphate  (cytosol)
   Genes: 712961_._3_._peg_._1817 and 712961_._3_._peg_._1817

12. UTP:N-acetyl-alpha-D-glucosamine-1-phosphate uridylyltransferase, EC 2.7.7.23
   UTP + N-Acetyl-D-glucosamine1-phosphate ⇌ PPi + UDP-N-acetylglucosamine  (cytosol)
   Genes: (712961_._3_._peg_._1817 and 712961_._3_._peg_._1817) or 712961_._3_._peg_._1036

13. UDP-N-acetyl-D-glucosamine 2-epimerase, EC 3.2.1.183, 5.1.3.14
   H2O + UDP-N-acetylglucosamine → UDP + N-Acetyl-D-mannosamine  (cytosol)
   Genes: 712961_._3_._peg_._1019

14. UDP-N-acetyl-D-glucosamine 4-epimerase, EC 5.1.3.2, 5.1.3.7
   UDP-N-acetylglucosamine ⇌ UDP-N-acetyl-D-galactosamine  (cytosol)
   Genes: 712961_._3_._peg_._1284 or 712961_._3_._peg_._692 or 712961_._3_._peg_._89

15. UDP-N-acetyl-D-glucosamine 2-epimerase, EC 5.1.3.14
   UDP-N-acetylglucosamine ⇌ UDP-N-acetyl-D-mannosamine  (cytosol)
   Genes: 712961_._3_._peg_._1019

16. ATP:D-galacturonate 1-phosphotransferase, EC 2.7.1.44
   ATP + D-Galacturonate ⇌ ADP + H+ + D-Galacturonate 1-phosphate  (cytosol)
   Genes: 712961_._3_._peg_._532